Biosynthesis of secondary metabolites - Streptomyces tubbatahanensis (part 3 of 3)
KEGG pathway stub01110
Organism: Streptomyces tubbatahanensis (Prokaryotes > Bacteria > Actinomycetota > Streptomyces)
Derived from the reference map by orthology, which does not show that the pathway is active here.

[Further reactions]
Phosphatidylcholine <=> 1,2-Diacyl-sn-glycerol. Phosphatidylcholine + H2O <=> 1,2-Diacyl-sn-glycerol + Choline phosphate (R01312, EC 3.1.4.3). Catalysed by phospholipase C: MMF93_24015, MMF93_27800.
1,2-Diacyl-sn-glycerol <=> Phosphatidate. ATP + 1,2-Diacyl-sn-glycerol <=> ADP + Phosphatidate (R02240, EC 2.7.1.107). Catalysed by diacylglycerol kinase (ATP): MMF93_01370.
Phosphatidylethanolamine <=> 1,2-Diacyl-sn-glycerol. Phosphatidylethanolamine + H2O <=> 1,2-Diacyl-sn-glycerol + Ethanolamine phosphate (R02052, EC 3.1.4.3). Catalysed by phospholipase C: MMF93_24015, MMF93_27800.
Phosphatidylethanolamine <=> Phosphatidyl-N-methylethanolamine. S-Adenosyl-L-methionine + Phosphatidylethanolamine <=> S-Adenosyl-L-homocysteine + Phosphatidyl-N-methylethanolamine (R02056, EC 2.1.1.17). Catalysed by phosphatidylethanolamine/phosphatidyl-N-methylethanolamine N-methyltransferase: MMF93_01490.
Phosphatidyl-N-methylethanolamine <=> Phosphatidyl-N-dimethylethanolamine. S-Adenosyl-L-methionine + Phosphatidyl-N-methylethanolamine <=> S-Adenosyl-L-homocysteine + Phosphatidyl-N-dimethylethanolamine (R03424, EC 2.1.1.71). Catalysed by phosphatidylethanolamine/phosphatidyl-N-methylethanolamine N-methyltransferase: MMF93_01490.
Phosphatidyl-N-dimethylethanolamine <=> Phosphatidylcholine. S-Adenosyl-L-methionine + Phosphatidyl-N-dimethylethanolamine <=> S-Adenosyl-L-homocysteine + Phosphatidylcholine (R01320, EC 2.1.1.71). Catalysed by phosphatidylethanolamine/phosphatidyl-N-methylethanolamine N-methyltransferase: MMF93_01490.
ADP <=> ATP. ATP + NDP <=> ADP + Nucleoside triphosphate (R00331, EC 2.7.4.6). Catalysed by nucleoside-diphosphate kinase: ndk (MMF93_11150).
L-Ornithine <=> L-Glutamate 5-semialdehyde. L-Ornithine + 2-Oxoglutarate <=> L-Glutamate 5-semialdehyde + L-Glutamate (R00667, EC 2.6.1.13). Catalysed by ornithine--oxo-acid transaminase: rocD (MMF93_20445), MMF93_28880.
L-Glutamate 5-semialdehyde <=> L-Glutamyl 5-phosphate. L-Glutamate 5-semialdehyde + Orthophosphate + NADP+ <=> L-Glutamyl 5-phosphate + NADPH + H+ (R03313, EC 1.2.1.41). Catalysed by glutamate-5-semialdehyde dehydrogenase: MMF93_11055.
N-Acetyl-L-glutamate 5-semialdehyde <=> N-Acetyl-L-glutamate 5-phosphate. N-Acetyl-L-glutamate 5-semialdehyde + Orthophosphate + NADP+ <=> N-Acetyl-L-glutamate 5-phosphate + NADPH + H+ (R03443, EC 1.2.1.38). Catalysed by N-acetyl-gamma-glutamyl-phosphate reductase: argC (MMF93_05585).
S-Adenosylmethioninamine + Putrescine <=> Spermidine. S-Adenosylmethioninamine + Putrescine <=> 5'-Methylthioadenosine + Spermidine (R01920, EC 2.5.1.16). Catalysed by spermidine synthase: MMF93_17420.
sn-Glycerol 3-phosphate <=> Glycerone phosphate. sn-Glycerol 3-phosphate + NAD+ <=> Glycerone phosphate + NADH + H+ (R00842, EC 1.1.1.94). Catalysed by glycerol-3-phosphate dehydrogenase (NAD(P)+): MMF93_24270.
sn-Glycerol 3-phosphate <=> Glycerone phosphate. sn-Glycerol 3-phosphate + NADP+ <=> Glycerone phosphate + NADPH + H+ (R00844, EC 1.1.1.94). Catalysed by glycerol-3-phosphate dehydrogenase (NAD(P)+): MMF93_24270.
sn-Glycerol 3-phosphate <=> Glycerone phosphate. sn-Glycerol 3-phosphate + FAD <=> Glycerone phosphate + FADH2 (R00848, EC 1.1.5.3). Catalysed by glycerol-3-phosphate dehydrogenase: MMF93_01355, MMF93_05915, MMF93_20090.
D-Ribulose 5-phosphate <=> D-Xylulose 5-phosphate (R01529, EC 5.1.3.1). Catalysed by ribulose-phosphate 3-epimerase: rpe (MMF93_04980).
2-Polyprenyl-6-methoxy-1,4-benzoquinone <=> 2-Polyprenyl-3-methyl-6-methoxy-1,4-benzoquinone. 2-Polyprenyl-6-methoxy-1,4-benzoquinone + S-Adenosyl-L-methionine <=> 2-Polyprenyl-3-methyl-6-methoxy-1,4-benzoquinone + S-Adenosyl-L-homocysteine (R08774). Catalysed by demethylmenaquinone methyltransferase / 2-methoxy-6-polyprenyl-1,4-benzoquinol methylase: MMF93_19265, MMF93_31545.
D-Fructose 6-phosphate <=> D-Fructose 1,6-bisphosphate. ATP + D-Fructose 6-phosphate <=> ADP + D-Fructose 1,6-bisphosphate (R00756, EC 2.7.1.11). Catalysed by ATP-dependent phosphofructokinase / diphosphate-dependent phosphofructokinase: MMF93_08710, MMF93_23310.
D-Fructose 1,6-bisphosphate <=> Glycerone phosphate + D-Glyceraldehyde 3-phosphate (R01068, EC 4.1.2.13). Catalysed by fructose-bisphosphate aldolase, class II: fbaA (MMF93_17440), MMF93_28605.
D-Glyceraldehyde 3-phosphate <=> Glycerone phosphate (R01015, EC 5.3.1.1). Catalysed by triosephosphate isomerase (TIM): tpiA (MMF93_07600).
D-Glyceraldehyde 3-phosphate <=> 3-Phospho-D-glyceroyl phosphate. D-Glyceraldehyde 3-phosphate + Orthophosphate + NAD+ <=> 3-Phospho-D-glyceroyl phosphate + NADH + H+ (R01061, EC 1.2.1.12). Catalysed by glyceraldehyde 3-phosphate dehydrogenase (phosphorylating): gap (MMF93_00475), gap (MMF93_07610), MMF93_09160.
D-Glyceraldehyde 3-phosphate + D-Fructose 6-phosphate <=> D-Erythrose 4-phosphate + D-Xylulose 5-phosphate. D-Fructose 6-phosphate + D-Glyceraldehyde 3-phosphate <=> D-Erythrose 4-phosphate + D-Xylulose 5-phosphate (R01067, EC 2.2.1.1). Catalysed by transketolase: tkt (MMF93_07560).
D-Glyceraldehyde 3-phosphate + Sedoheptulose 7-phosphate <=> D-Xylulose 5-phosphate + D-Ribose 5-phosphate. Sedoheptulose 7-phosphate + D-Glyceraldehyde 3-phosphate <=> D-Ribose 5-phosphate + D-Xylulose 5-phosphate (R01641, EC 2.2.1.1). Catalysed by transketolase: tkt.
D-Ribose 5-phosphate <=> 5-Phospho-alpha-D-ribose 1-diphosphate. ATP + D-Ribose 5-phosphate <=> AMP + 5-Phospho-alpha-D-ribose 1-diphosphate (R01049, EC 2.7.6.1). Catalysed by ribose-phosphate pyrophosphokinase: MMF93_13765.
D-Ribose 5-phosphate <=> D-Ribulose 5-phosphate (R01056, EC 5.3.1.6). Catalysed by ribose 5-phosphate isomerase B: MMF93_11265, MMF93_19235.
D-Glyceraldehyde 3-phosphate + Sedoheptulose 7-phosphate <=> D-Erythrose 4-phosphate + D-Fructose 6-phosphate. Sedoheptulose 7-phosphate + D-Glyceraldehyde 3-phosphate <=> D-Erythrose 4-phosphate + D-Fructose 6-phosphate (R08575, EC 2.2.1.2). Catalysed by transaldolase: tal (MMF93_07565).
D-Fructose 6-phosphate <=> D-Fructose 1,6-bisphosphate. D-Fructose 1,6-bisphosphate + H2O <=> D-Fructose 6-phosphate + Orthophosphate (R00762, EC 3.1.3.11). Catalysed by fructose-1,6-bisphosphatase II: glpX (MMF93_21365).
D-Fructose 6-phosphate <=> D-Fructose 1,6-bisphosphate. Diphosphate + D-Fructose 6-phosphate <=> Orthophosphate + D-Fructose 1,6-bisphosphate (R00764, EC 2.7.1.90). Catalysed by ATP-dependent phosphofructokinase / diphosphate-dependent phosphofructokinase: MMF93_08710, MMF93_23310.
NDP-2-amino-4-oxo-2,6-dideoxy-D-galactose <=> NDP-2-amino-2,6-dideoxy-D-galactose (R11433). Catalysed by NDP-hexose 4-ketoreductase: MMF93_21910, MMF93_33215.
L-2-Aminoadipate <=> 2-Oxoadipate. L-2-Aminoadipate + 2-Oxoglutarate <=> 2-Oxoadipate + L-Glutamate (R01939, EC 2.6.1.39). Catalysed by 2-aminoadipate transaminase: MMF93_13610.
2-Oxoadipate <=> Glutaryl-CoA. 2-Oxoadipate + CoA + NAD+ <=> Glutaryl-CoA + CO2 + NADH + H+ (R01933, EC 1.2.1.-). Catalysed by dihydrolipoyl dehydrogenase: lpdA.
Glutaryl-CoA <=> Crotonoyl-CoA. Glutaryl-CoA + Electron-transferring flavoprotein <=> Crotonoyl-CoA + Reduced electron-transferring flavoprotein + CO2 (R02488, EC 1.3.8.6). Catalysed by glutaryl-CoA dehydrogenase: MMF93_06755.
Deacetylcephalosporin C <=> Cephalosporin C. Cephalosporin C + H2O <=> Deacetylcephalosporin C + Acetate (R03062, EC 3.1.1.41). Catalysed by cephalosporin-C deacetylase: MMF93_20570.
Cephalosporin C <=> (7R)-7-(5-Carboxy-5-oxopentanoyl)aminocephalosporinate. Cephalosporin C + H2O + Oxygen <=> (7R)-7-(5-Carboxy-5-oxopentanoyl)aminocephalosporinate + Ammonia + Hydrogen peroxide (R07400, EC 1.4.3.3). Catalysed by D-amino-acid oxidase: MMF93_28710.
Indole <=> L-Tryptophan. L-Serine + Indole <=> L-Tryptophan + H2O (R00674, EC 4.2.1.20). Catalysed by tryptophan synthase alpha chain: trpA; tryptophan synthase beta chain: trpB.
L-Arginine <=> Urea + L-Ornithine. L-Arginine + H2O <=> L-Ornithine + Urea (R00551, EC 3.5.3.1). Catalysed by arginase: MMF93_27420.
L-Arginine <=> L-Citrulline. L-Arginine + H2O <=> L-Citrulline + Ammonia (R00552, EC 3.5.3.6). Catalysed by arginine deiminase: MMF93_25860.
L-Arginine <=> Agmatine. L-Arginine <=> Agmatine + CO2 (R00566, EC 4.1.1.19). Catalysed by arginine decarboxylase: MMF93_30015.
Agmatine <=> N-Carbamoylputrescine. Agmatine + H2O <=> N-Carbamoylputrescine + Ammonia (R01416, EC 3.5.3.12). Catalysed by agmatine deiminase: MMF93_24120.
Propanoyl-CoA <=> (S)-Methylmalonyl-CoA. ATP + Propanoyl-CoA + HCO3- <=> ADP + Orthophosphate + (S)-Methylmalonyl-CoA (R01859, EC 6.4.1.3). Catalysed by acetyl-CoA/propionyl-CoA/long-chain acyl-CoA carboxylase, biotin carboxylase, biotin carboxyl carrier protein: MMF93_20925; propionyl-CoA/long-chain acyl-CoA carboxylase carboxyl transferase subunit: MMF93_20950; acyl-CoA carboxylase epsilon subunit: MMF93_20945.
Prephenate <=> 3-(4-Hydroxyphenyl)pyruvate. Prephenate + NAD+ <=> 3-(4-Hydroxyphenyl)pyruvate + CO2 + NADH + H+ (R01728, EC 1.3.1.12). Catalysed by prephenate dehydrogenase: MMF93_06820.
Isocitrate <=> Oxalosuccinate. Isocitrate + NADP+ <=> Oxalosuccinate + NADPH + H+ (R01899, EC 1.1.1.42). Catalysed by isocitrate dehydrogenase: MMF93_09155.
Oxalosuccinate <=> 2-Oxoglutarate. Oxalosuccinate <=> 2-Oxoglutarate + CO2 (R00268, EC 1.1.1.42). Catalysed by isocitrate dehydrogenase: MMF93_09155.
(S)-Malate <=> Fumarate. (S)-Malate <=> Fumarate + H2O (R01082, EC 4.2.1.2). Catalysed by fumarate hydratase, class I: MMF93_21350; fumarate hydratase, class II: MMF93_21340.
alpha-D-Glucose 6-phosphate <=> beta-D-Glucose 6-phosphate (R02739, EC 5.3.1.9). Catalysed by glucose-6-phosphate isomerase: pgi (MMF93_07585).
beta-D-Glucose 6-phosphate <=> D-Glucono-1,5-lactone 6-phosphate. beta-D-Glucose 6-phosphate + NADP+ <=> D-Glucono-1,5-lactone 6-phosphate + NADPH + H+ (R02736, EC 1.1.1.363, 1.1.1.49). Catalysed by glucose-6-phosphate 1-dehydrogenase: zwf (MMF93_07570).
D-Glucono-1,5-lactone 6-phosphate <=> 6-Phospho-D-gluconate. D-Glucono-1,5-lactone 6-phosphate + H2O <=> 6-Phospho-D-gluconate (R02035, EC 3.1.1.31). Catalysed by 6-phosphogluconolactonase: pgl (MMF93_07580).
6-Phospho-D-gluconate <=> D-Ribulose 5-phosphate. 6-Phospho-D-gluconate + NADP+ <=> D-Ribulose 5-phosphate + CO2 + NADPH + H+ (R01528, EC 1.1.1.44). Catalysed by 6-phosphogluconate dehydrogenase: gndA (MMF93_04525), gnd (MMF93_16715).
6-Phospho-D-gluconate <=> D-Ribulose 5-phosphate. 6-Phospho-D-gluconate + NAD+ <=> D-Ribulose 5-phosphate + CO2 + NADH + H+ (R10221, EC 1.1.1.343). Catalysed by 6-phosphogluconate dehydrogenase: gndA, gnd.
beta-D-Glucose 6-phosphate <=> D-Glucono-1,5-lactone 6-phosphate. beta-D-Glucose 6-phosphate + NAD+ <=> D-Glucono-1,5-lactone 6-phosphate + NADH + H+ (R10907, EC 1.1.1.363). Catalysed by glucose-6-phosphate 1-dehydrogenase: zwf.
alpha-D-Glucose 6-phosphate <=> beta-D-Fructose 6-phosphate (R02740, EC 5.3.1.9). Catalysed by glucose-6-phosphate isomerase: pgi.
alpha-D-Glucose 6-phosphate <=> D-Fructose 6-phosphate (R13199, EC 5.3.1.9). Catalysed by glucose-6-phosphate isomerase: pgi.
D-Glucose 6-phosphate <=> D-Glucose. ATP + D-Glucose <=> ADP + D-Glucose 6-phosphate (R00299, EC 2.7.1.2). Catalysed by glucokinase: MMF93_02275, MMF93_02775, MMF93_03285, MMF93_08745, MMF93_15005, MMF93_26815, MMF93_31825.
D-Gluconic acid <=> 6-Phospho-D-gluconate. ATP + D-Gluconic acid <=> ADP + 6-Phospho-D-gluconate (R01737, EC 2.7.1.12). Catalysed by gluconokinase: MMF93_06570, MMF93_17165.
D-Glucose 6-phosphate <=> D-Fructose 6-phosphate (R00771, EC 5.3.1.9). Catalysed by glucose-6-phosphate isomerase: pgi.
D-Glucose 6-phosphate <=> 1D-myo-Inositol 3-phosphate (R07324, EC 5.5.1.4). Catalysed by myo-inositol-1-phosphate synthase: MMF93_16595, MMF93_27555.
1D-myo-Inositol 3-phosphate <=> myo-Inositol. 1D-myo-Inositol 3-phosphate + H2O <=> myo-Inositol + Orthophosphate (R01187, EC 3.1.3.25). Catalysed by myo-inositol-1(or 4)-monophosphatase: MMF93_25400.
myo-Inositol <=> 2,4,6/3,5-Pentahydroxycyclohexanone. myo-Inositol + NAD+ <=> 2,4,6/3,5-Pentahydroxycyclohexanone + NADH + H+ (R01183, EC 1.1.1.18). Catalysed by myo-inositol 2-dehydrogenase / D-chiro-inositol 1-dehydrogenase: MMF93_25990.
Starch <=> D-Glucose 1-phosphate. Starch + Orthophosphate <=> Amylose + D-Glucose 1-phosphate (R02111, EC 2.4.1.1). Catalysed by 4-alpha-glucanotransferase: MMF93_11345.
Starch <=> Maltose + Dextrin. Starch <=> Dextrin + Maltose (R02112, EC 3.2.1.1). Catalysed by alpha-amylase: MMF93_30730; maltose alpha-D-glucosyltransferase / alpha-amylase: treS (MMF93_23385).
Maltodextrin <=> Maltose. Maltodextrin + H2O <=> Maltose (R11262, EC 3.2.1.1). Catalysed by alpha-amylase: MMF93_30730; maltose alpha-D-glucosyltransferase / alpha-amylase: treS.
alpha,alpha-Trehalose <=> D-Glucose. alpha,alpha-Trehalose + Orthophosphate <=> D-Glucose + beta-D-Glucose 1-phosphate (R02727, EC 2.4.1.64). Catalysed by alpha,alpha-trehalose phosphorylase: MMF93_06540.
O-Succinyl-L-homoserine <=> Succinate + L-Cystathionine. O-Succinyl-L-homoserine + L-Cysteine <=> L-Cystathionine + Succinate (R03260, EC 2.5.1.48). Catalysed by cystathionine gamma-synthase: MMF93_21090.
Succinate <=> Succinyl-CoA. ATP + Succinate + CoA <=> ADP + Orthophosphate + Succinyl-CoA (R00405, EC 6.2.1.5). Catalysed by succinyl-CoA synthetase alpha subunit: sucD (MMF93_20285); succinyl-CoA synthetase beta subunit: sucC (MMF93_20280).
Succinate <=> Fumarate. Quinone + Succinate <=> Hydroquinone + Fumarate (R02164, EC 1.3.5.1). Catalysed by succinate dehydrogenase flavoprotein subunit: MMF93_08320, sdhA (MMF93_20585), MMF93_21555; succinate dehydrogenase iron-sulfur subunit: MMF93_08325, MMF93_20580, MMF93_21550; succinate dehydrogenase cytochrome b subunit: MMF93_08315, sdhC (MMF93_20595); succinate dehydrogenase membrane anchor subunit: MMF93_20590.
L-Threonine <=> Glycine. L-Threonine <=> Glycine + Acetaldehyde (R00751, EC 4.1.2.48). Catalysed by threonine aldolase: MMF93_03365.
L-Threonine <=> 2-Oxobutanoate. L-Threonine <=> 2-Oxobutanoate + Ammonia (R00996, EC 4.3.1.19). Catalysed by threonine dehydratase: MMF93_14845, ilvA.
gamma-Carotene <=> Chlorobactene. gamma-Carotene + 2 Acceptor <=> Chlorobactene + 2 Reduced acceptor (R07541, EC 1.3.99.39). Catalysed by carotenoid phi-ring synthase / carotenoid chi-ring synthase: MMF93_06090.
Penicillin <=> 6-Aminopenicillanate. Penicillin + H2O <=> Carboxylate + 6-Aminopenicillanate (R02170, EC 3.5.1.11). Catalysed by penicillin G amidase: MMF93_14095, MMF93_29505.
Penicillin <=> Penicilloic acid. Penicillin + H2O <=> Penicilloic acid (R06363, EC 3.5.2.6). Catalysed by beta-lactamase class A: MMF93_06115, bla (MMF93_06125), MMF93_27265, bla (MMF93_32320).
Fe-coproporphyrin III <=> Coproporphyrin III. Fe-coproporphyrin III + 2 H+ <=> Coproporphyrin III + Fe2+ (R11329, EC 4.99.1.9). Catalysed by protoporphyrin/coproporphyrin ferrochelatase: MMF93_25395.
Aminofructose 6-phosphate <=> Iminoerythrose 4-phosphate. Aminofructose 6-phosphate + D-Ribose 5-phosphate <=> Iminoerythrose 4-phosphate + Sedoheptulose 7-phosphate (R06590, EC 2.2.1.1). Catalysed by transketolase: tkt.
AMP <=> ADP. ATP + AMP <=> 2 ADP (R00127, EC 2.7.4.3). Catalysed by adenylate kinase: MMF93_19850.
IMP <=> 1-(5'-Phosphoribosyl)-5-formamido-4-imidazolecarboxamide. IMP + H2O <=> 1-(5'-Phosphoribosyl)-5-formamido-4-imidazolecarboxamide (R01127, EC 3.5.4.10). Catalysed by phosphoribosylaminoimidazolecarboxamide formyltransferase / IMP cyclohydrolase: purH (MMF93_20310).
IMP <=> Xanthosine 5'-phosphate. IMP + NAD+ + H2O <=> Xanthosine 5'-phosphate + NADH + H+ (R01130, EC 1.1.1.205). Catalysed by IMP dehydrogenase: guaB (MMF93_20075), MMF93_20080.
Xanthosine 5'-phosphate <=> Xanthine. Xanthosine 5'-phosphate + Diphosphate <=> Xanthine + 5-Phospho-alpha-D-ribose 1-diphosphate (R02142, EC 2.4.2.8). Catalysed by hypoxanthine phosphoribosyltransferase: hpt (MMF93_18515).
Xanthosine 5'-phosphate <=> Xanthosine. Xanthosine 5'-phosphate + H2O <=> Xanthosine + Orthophosphate (R02719, EC 3.1.3.5). Catalysed by 5'-nucleotidase: MMF93_12255.
Xanthosine <=> Xanthine. Xanthosine + Orthophosphate <=> Xanthine + alpha-D-Ribose 1-phosphate (R02297, EC 2.4.2.1). Catalysed by purine-nucleoside phosphorylase: MMF93_20905.
L-Asparagine <=> L-Aspartate. L-Asparagine + H2O <=> L-Aspartate + Ammonia (R00485, EC 3.5.1.1). Catalysed by L-asparaginase / beta-aspartyl-peptidase: MMF93_29330.
Sulfate <=> Adenylyl sulfate. ATP + Sulfate <=> Diphosphate + Adenylyl sulfate (R00529, EC 2.7.7.4). Catalysed by sulfate adenylyltransferase subunit 1: MMF93_26345; sulfate adenylyltransferase subunit 2: cysD (MMF93_26350).
L-Asparagine <=> L-Aspartate. ATP + L-Aspartate + L-Glutamine + H2O <=> AMP + Diphosphate + L-Asparagine + L-Glutamate (R00578, EC 6.3.5.4). Catalysed by asparagine synthase (glutamine-hydrolysing): asnB (MMF93_03345), asnB (MMF93_04730).
N-Acetylornithine <=> L-Ornithine. N-Acetylornithine + H2O <=> Acetate + L-Ornithine (R00669, EC 3.5.1.16). Catalysed by acetylornithine deacetylase: MMF93_31920.
Ethanol <=> Acetaldehyde. Ethanol + NADP+ <=> Acetaldehyde + NADPH + H+ (R00746, EC 1.1.1.2). Catalysed by alcohol dehydrogenase (NADP+): MMF93_01420.
Ethanol <=> Acetaldehyde. Ethanol + NAD+ <=> Acetaldehyde + NADH + H+ (R00754, EC 1.1.1.1). Catalysed by S-(hydroxymethyl)glutathione dehydrogenase / alcohol dehydrogenase: MMF93_09975; alcohol dehydrogenase, propanol-preferring: MMF93_29030.
5-Phosphoribosylamine <=> 5-Phospho-alpha-D-ribose 1-diphosphate. 5-Phosphoribosylamine + Diphosphate + L-Glutamate <=> L-Glutamine + 5-Phospho-alpha-D-ribose 1-diphosphate + H2O (R01072, EC 2.4.2.14). Catalysed by amidophosphoribosyltransferase: purF (MMF93_17675).
L-Leucine <=> 4-Methyl-2-oxopentanoate. L-Leucine + 2-Oxoglutarate <=> 4-Methyl-2-oxopentanoate + L-Glutamate (R01090, EC 2.6.1.42). Catalysed by branched-chain amino acid aminotransferase: MMF93_02745, MMF93_05370, MMF93_24100, MMF93_32185.
Butanoyl-CoA <=> Crotonoyl-CoA. Butanoyl-CoA + FAD <=> FADH2 + Crotonoyl-CoA (R01175, EC 1.3.8.7). Catalysed by acyl-CoA dehydrogenase: MMF93_00335, MMF93_06555, MMF93_25930, MMF93_31400.
alpha-D-Glucose <=> beta-D-Glucose (R01602, EC 5.1.3.3). Catalysed by aldose 1-epimerase: MMF93_17430.
beta-D-Glucose <=> beta-D-Glucose 6-phosphate. ATP + beta-D-Glucose <=> ADP + beta-D-Glucose 6-phosphate (R01600, EC 2.7.1.2). Catalysed by glucokinase: MMF93_02275, MMF93_02775, MMF93_03285, MMF93_08745, MMF93_15005, MMF93_26815, MMF93_31825.
Apo-[acyl-carrier protein] <=> Acyl-carrier protein. CoA + Apo-[acyl-carrier protein] <=> Adenosine 3',5'-bisphosphate + Acyl-carrier protein (R01625, EC 2.7.8.7). Catalysed by holo-[acyl-carrier protein] synthase: MMF93_19945.
alpha-D-Glucose <=> alpha-D-Glucose 6-phosphate. ATP + alpha-D-Glucose <=> ADP + alpha-D-Glucose 6-phosphate (R01786, EC 2.7.1.2). Catalysed by glucokinase: MMF93_02275, MMF93_02775, MMF93_03285, MMF93_08745, MMF93_15005, MMF93_26815, MMF93_31825.
(S)-3-Hydroxybutanoyl-CoA <=> Acetoacetyl-CoA. (S)-3-Hydroxybutanoyl-CoA + NAD+ <=> Acetoacetyl-CoA + NADH + H+ (R01975, EC 1.1.1.35). Catalysed by 3-hydroxyacyl-CoA dehydrogenase / enoyl-CoA hydratase / 3-hydroxybutyryl-CoA epimerase: MMF93_28635.
N-Acetylornithine <=> N-Acetyl-L-glutamate 5-semialdehyde. N-Acetylornithine + 2-Oxoglutarate <=> N-Acetyl-L-glutamate 5-semialdehyde + L-Glutamate (R02283, EC 2.6.1.11). Catalysed by acetylornithine/N-succinyldiaminopimelate aminotransferase: MMF93_05570.
Prunasin <=> Mandelonitrile. Prunasin + H2O <=> Mandelonitrile + D-Glucose (R02558, EC 3.2.1.21). Catalysed by beta-glucosidase: MMF93_02350, MMF93_29430; beta-glucosidase: MMF93_02715, MMF93_02755, MMF93_10785, MMF93_31975.
(R,R)-Butane-2,3-diol <=> (R)-Acetoin. (R,R)-Butane-2,3-diol + NAD+ <=> (R)-Acetoin + NADH + H+ (R02946, EC 1.1.1.4). Catalysed by meso-butanediol dehydrogenase / (S,S)-butanediol dehydrogenase / diacetyl reductase: MMF93_30510.
Prunasin <=> Amygdalin. Prunasin + D-Glucose <=> Amygdalin + H2O (R02985, EC 3.2.1.21). Catalysed by beta-glucosidase: MMF93_02350, MMF93_29430; beta-glucosidase: MMF93_02715, MMF93_02755, MMF93_10785, MMF93_31975.
(S)-3-Hydroxybutanoyl-CoA <=> Crotonoyl-CoA. (S)-3-Hydroxybutanoyl-CoA <=> Crotonoyl-CoA + H2O (R03026, EC 4.2.1.17). Catalysed by enoyl-CoA hydratase: MMF93_23410; 3-hydroxyacyl-CoA dehydrogenase / enoyl-CoA hydratase / 3-hydroxybutyryl-CoA epimerase: MMF93_28635.
(S)-2-Methylbutanoyl-CoA <=> 2-Methylbut-2-enoyl-CoA. (S)-2-Methylbutanoyl-CoA + Acceptor <=> 2-Methylbut-2-enoyl-CoA + Reduced acceptor (R03172, EC 1.3.8.5, 1.3.8.7). Catalysed by acyl-CoA dehydrogenase: MMF93_00335, MMF93_06555, MMF93_25930, MMF93_31400; short-chain 2-methylacyl-CoA dehydrogenase: MMF93_12005.
Links (S)-2-Methylbutanoyl-CoA and CoA. (S)-2-Methylbutanoyl-CoA + Enzyme N6-(dihydrolipoyl)lysine <=> CoA + [Dihydrolipoyllysine-residue (2-methylpropanoyl)transferase] S-(2-methylbutanoyl)dihydrolipoyllysine (R03174, EC 2.3.1.168). Catalysed by 2-oxoisovalerate dehydrogenase E2 component (dihydrolipoyl transacylase): MMF93_16970, MMF93_17035.
(S,S)-Butane-2,3-diol <=> (S)-Acetoin. (S,S)-Butane-2,3-diol + NAD+ <=> (S)-Acetoin + NADH + H+ (R03707, EC 1.1.1.76). Catalysed by meso-butanediol dehydrogenase / (S,S)-butanediol dehydrogenase / diacetyl reductase: MMF93_30510.
5-Phosphoribosylamine <=> 5'-Phosphoribosylglycinamide. ATP + 5-Phosphoribosylamine + Glycine <=> ADP + Orthophosphate + 5'-Phosphoribosylglycinamide (R04144, EC 6.3.4.13). Catalysed by phosphoribosylamine---glycine ligase: purD (MMF93_17595).
5'-Phosphoribosylglycinamide <=> 5'-Phosphoribosyl-N-formylglycinamide. 10-Formyltetrahydrofolate + 5'-Phosphoribosylglycinamide <=> Tetrahydrofolate + 5'-Phosphoribosyl-N-formylglycinamide (R04325, EC 2.1.2.2). Catalysed by phosphoribosylglycinamide formyltransferase 1: purN (MMF93_20305).
5'-Phosphoribosyl-N-formylglycinamide <=> 2-(Formamido)-N1-(5'-phosphoribosyl)acetamidine. ATP + 5'-Phosphoribosyl-N-formylglycinamide + L-Glutamine + H2O <=> ADP + Orthophosphate + 2-(Formamido)-N1-(5'-phosphoribosyl)acetamidine + L-Glutamate (R04463, EC 6.3.5.3). Catalysed by phosphoribosylformylglycinamidine synthase subunit PurS: purS (MMF93_17655); phosphoribosylformylglycinamidine synthase subunit PurQ / glutaminase: purQ; phosphoribosylformylglycinamidine synthase subunit PurL: purL (MMF93_17665).
2-(Formamido)-N1-(5'-phosphoribosyl)acetamidine <=> Aminoimidazole ribotide. ATP + 2-(Formamido)-N1-(5'-phosphoribosyl)acetamidine <=> ADP + Orthophosphate + Aminoimidazole ribotide (R04208, EC 6.3.3.1). Catalysed by phosphoribosylformylglycinamidine cyclo-ligase: purM (MMF93_17680).
Aminoimidazole ribotide <=> 5-Carboxyamino-1-(5-phospho-D-ribosyl)imidazole. ATP + Aminoimidazole ribotide + HCO3- <=> ADP + Orthophosphate + 5-Carboxyamino-1-(5-phospho-D-ribosyl)imidazole (R07404, EC 6.3.4.18). Catalysed by 5-(carboxyamino)imidazole ribonucleotide synthase: MMF93_13395.
5-Carboxyamino-1-(5-phospho-D-ribosyl)imidazole <=> 1-(5-Phospho-D-ribosyl)-5-amino-4-imidazolecarboxylate (R07405, EC 5.4.99.18). Catalysed by 5-(carboxyamino)imidazole ribonucleotide mutase: purE (MMF93_13390).
1-(5-Phospho-D-ribosyl)-5-amino-4-imidazolecarboxylate <=> 1-(5'-Phosphoribosyl)-5-amino-4-(N-succinocarboxamide)-imidazole. ATP + 1-(5-Phospho-D-ribosyl)-5-amino-4-imidazolecarboxylate + L-Aspartate <=> ADP + Orthophosphate + 1-(5'-Phosphoribosyl)-5-amino-4-(N-succinocarboxamide)-imidazole (R04591, EC 6.3.2.6). Catalysed by phosphoribosylaminoimidazole-succinocarboxamide synthase: MMF93_17610.
1-(5'-Phosphoribosyl)-5-amino-4-(N-succinocarboxamide)-imidazole <=> 1-(5'-Phosphoribosyl)-5-amino-4-imidazolecarboxamide. 1-(5'-Phosphoribosyl)-5-amino-4-(N-succinocarboxamide)-imidazole <=> Fumarate + 1-(5'-Phosphoribosyl)-5-amino-4-imidazolecarboxamide (R04559, EC 4.3.2.2). Catalysed by adenylosuccinate lyase: purB (MMF93_03625).
1-(5'-Phosphoribosyl)-5-amino-4-imidazolecarboxamide <=> 1-(5'-Phosphoribosyl)-5-formamido-4-imidazolecarboxamide. 10-Formyltetrahydrofolate + 1-(5'-Phosphoribosyl)-5-amino-4-imidazolecarboxamide <=> Tetrahydrofolate + 1-(5'-Phosphoribosyl)-5-formamido-4-imidazolecarboxamide (R04560, EC 2.1.2.3). Catalysed by phosphoribosylaminoimidazolecarboxamide formyltransferase / IMP cyclohydrolase: purH.
(2S,3S)-3-Hydroxy-2-methylbutanoyl-CoA <=> 2-Methylacetoacetyl-CoA. (2S,3S)-3-Hydroxy-2-methylbutanoyl-CoA + NAD+ <=> 2-Methylacetoacetyl-CoA + NADH + H+ (R04203, EC 1.1.1.35). Catalysed by 3-hydroxyacyl-CoA dehydrogenase / enoyl-CoA hydratase / 3-hydroxybutyryl-CoA epimerase: MMF93_28635.
(2S,3S)-3-Hydroxy-2-methylbutanoyl-CoA <=> 2-Methylbut-2-enoyl-CoA. (2S,3S)-3-Hydroxy-2-methylbutanoyl-CoA <=> 2-Methylbut-2-enoyl-CoA + H2O (R04204, EC 4.2.1.17). Catalysed by enoyl-CoA hydratase: MMF93_23410; 3-hydroxyacyl-CoA dehydrogenase / enoyl-CoA hydratase / 3-hydroxybutyryl-CoA epimerase: MMF93_28635.
Homoisocitrate <=> (Z)-But-1-ene-1,2,4-tricarboxylate. Homoisocitrate <=> (Z)-But-1-ene-1,2,4-tricarboxylate + H2O (R04371, EC 4.2.1.114). Catalysed by methanogen homoaconitase small subunit: MMF93_32380.
2-Octaprenyl-6-methoxy-1,4-benzoquinone <=> 2-Octaprenyl-3-methyl-6-methoxy-1,4-benzoquinone. 2-Octaprenyl-6-methoxy-1,4-benzoquinone + S-Adenosyl-L-methionine <=> 2-Octaprenyl-3-methyl-6-methoxy-1,4-benzoquinone + S-Adenosyl-L-homocysteine (R04990). Catalysed by demethylmenaquinone methyltransferase / 2-methoxy-6-polyprenyl-1,4-benzoquinol methylase: MMF93_19265, MMF93_31545.
Diplopterol <=> Squalene. Squalene + H2O <=> Diplopterol (R07323, EC 4.2.1.129). Catalysed by squalene-hopene/tetraprenyl-beta-curcumene cyclase: shc (MMF93_28865).
Butanoyl-CoA <=> Crotonoyl-CoA. Butanoyl-CoA + NADP+ <=> Crotonoyl-CoA + NADPH + H+ (R09738, EC 1.3.1.86). Catalysed by crotonyl-CoA reductase: ccrA (MMF93_27335).
dTDP-6-deoxy-beta-L-talose <=> dTDP-L-rhamnose (R10279, EC 5.1.3.25). Catalysed by dTDP-L-rhamnose 4-epimerase: MMF93_15720.
meso-2,3-Butanediol <=> (R)-Acetoin. meso-2,3-Butanediol + NAD+ <=> (R)-Acetoin + NADH + H+ (R10505, EC 1.1.1.-). Catalysed by meso-butanediol dehydrogenase / (S,S)-butanediol dehydrogenase / diacetyl reductase: MMF93_30510.
Very-long-chain acyl-CoA <=> Very-long-chain alpha-carboxyacyl-CoA. ATP + Very-long-chain acyl-CoA + HCO3- <=> ADP + Orthophosphate + Very-long-chain alpha-carboxyacyl-CoA (R13256, EC 6.4.1.-). Catalysed by acetyl-CoA/propionyl-CoA/long-chain acyl-CoA carboxylase, biotin carboxylase, biotin carboxyl carrier protein: MMF93_20925; propionyl-CoA/long-chain acyl-CoA carboxylase carboxyl transferase subunit: MMF93_20950; acyl-CoA carboxylase epsilon subunit: MMF93_20945.
Bilirubin <=> Biliverdin. Bilirubin + Oxidised coenzyme F420-(gamma-Glu)n <=> Biliverdin + Reduced coenzyme F420-(gamma-Glu)n (R12481, EC 1.3.98.-). Catalysed by F420H(2)-dependent biliverdin reductase: MMF93_11705.
Links Very-long-chain acyl-[acyl-carrier protein] and Very-long-chain trans-2-enoyl-[acyl-carrier protein]. Very-long-chain acyl-[acyl-carrier protein] + NAD+ <=> Very-long-chain trans-2-enoyl-[acyl-carrier protein] + NADH + H+ (R13265, EC 1.3.1.118). Catalysed by meromycolic acid enoyl-[acyl-carrier protein] reductase: fabI.
UDP-glucose <=> D-Glucose 1-phosphate. UTP + D-Glucose 1-phosphate <=> Diphosphate + UDP-glucose (R00289, EC 2.7.7.9). Catalysed by UTP--glucose-1-phosphate uridylyltransferase: galU (MMF93_14085).
D-Fructose <=> D-Fructose 6-phosphate. ATP + D-Fructose <=> ADP + D-Fructose 6-phosphate (R00760, EC 2.7.1.4). Catalysed by fructokinase: MMF93_26470.
Sucrose <=> D-Fructose. Sucrose + H2O <=> D-Fructose + D-Glucose (R00801, EC 3.2.1.20). Catalysed by alpha-glucosidase: MMF93_01515, MMF93_04230, MMF93_09295, MMF93_09315, MMF93_29155.
UDP-glucose <=> alpha,alpha'-Trehalose 6-phosphate. UDP-glucose + alpha-D-Glucose 6-phosphate <=> UDP + alpha,alpha'-Trehalose 6-phosphate (R02737, EC 2.4.1.15). Catalysed by trehalose 6-phosphate synthase: MMF93_14985.
alpha,alpha'-Trehalose 6-phosphate <=> alpha,alpha-Trehalose. alpha,alpha'-Trehalose 6-phosphate + H2O <=> alpha,alpha-Trehalose + Orthophosphate (R02778, EC 3.1.3.12). Catalysed by trehalose 6-phosphate phosphatase: otsB (MMF93_14990).
(S)-3-Methyl-2-oxopentanoic acid + Enzyme N6-(lipoyl)lysine <=> [Dihydrolipoyllysine-residue (2-methylpropanoyl)transferase] S-(2-methylbutanoyl)dihydrolipoyllysine + CO2 (R04225, EC 1.2.4.4). Catalysed by 2-oxoisovalerate dehydrogenase E1 component subunit alpha: pdhA (MMF93_16980), pdhA (MMF93_17025); 2-oxoisovalerate dehydrogenase E1 component subunit beta: MMF93_16975, MMF93_17030.
Prephytoene diphosphate <=> all-trans-Phytoene + Diphosphate (R07270, EC 2.5.1.32). Catalysed by 15-cis-phytoene synthase: MMF93_06100, hpnD.
Enzyme N6-(dihydrolipoyl)lysine + NAD+ <=> Enzyme N6-(lipoyl)lysine + NADH + H+ (R07618, EC 1.8.1.4). Catalysed by dihydrolipoyl dehydrogenase: lpdA.
Long-chain acyl-[acyl-carrier protein] + NAD+ <=> Long-chain trans-2-enoyl-[acyl-carrier protein] + NADH + H+ (R13261, EC 1.3.1.118). Catalysed by meromycolic acid enoyl-[acyl-carrier protein] reductase: fabI.

[Other genes on the map]
ppdK (MMF93_10650): pyruvate, phosphate dikinase [K01006; EC 2.7.9.1]
MMF93_33115: C45 family peptidase [K19200]
MMF93_00210: flavin reductase family protein [K21297; EC 1.5.1.36]

[Modules complete in this genome]
Valine/isoleucine biosynthesis, pyruvate => valine / 2-oxobutanoate => isoleucine (M00019)
C10-C20 isoprenoid biosynthesis, bacteria (M00364)
C10-C20 isoprenoid biosynthesis, archaea (M00365)
Histidine biosynthesis, PRPP => histidine (M00026)
Threonine biosynthesis, aspartate => homoserine => threonine (M00018)
C5 isoprenoid biosynthesis, non-mevalonate pathway (M00096)
Lycopene biosynthesis, geranylgeranyl-PP => lycopene (M00097)
Leucine biosynthesis, 2-oxoisovalerate => 2-oxoisocaproate (M00432)
Siroheme biosynthesis, glutamyl-tRNA => siroheme (M00846)
Ornithine-ammonia cycle (M00978)

[Related pathways]
Glycolysis / Gluconeogenesis; Citrate cycle (TCA cycle); Pentose phosphate pathway; Ascorbate and aldarate metabolism; Ubiquinone and other terpenoid-quinone biosynthesis; Arginine biosynthesis; Purine metabolism; Alanine, aspartate and glutamate metabolism; Glycine, serine and threonine metabolism; Monobactam biosynthesis; Cysteine and methionine metabolism; Valine, leucine and isoleucine degradation; Valine, leucine and isoleucine biosynthesis; Lysine biosynthesis; Penicillin and cephalosporin biosynthesis; Carbapenem biosynthesis; Prodigiosin biosynthesis; Histidine metabolism; Tryptophan metabolism; Phenylalanine, tyrosine and tryptophan biosynthesis; Novobiocin biosynthesis; Staurosporine biosynthesis; Phenazine biosynthesis; Cyanoamino acid metabolism; Starch and sucrose metabolism; Streptomycin biosynthesis; Polyketide sugar unit biosynthesis; Glycerophospholipid metabolism; alpha-Linolenic acid metabolism; Glyoxylate and dicarboxylate metabolism; Butanoate metabolism; Riboflavin metabolism; Pantothenate and CoA biosynthesis; Porphyrin metabolism; Terpenoid backbone biosynthesis; Carotenoid biosynthesis; Sesquiterpenoid and triterpenoid biosynthesis; Biosynthesis of various plant secondary metabolites; Biosynthesis of siderophore group nonribosomal peptides; Biosynthesis of vancomycin group antibiotics; Biosynthesis of type II polyketide products; Biosynthesis of enediyne antibiotics
